Purine metabolism in Methylobacterium radiotolerans (strain ATCC 27329 / DSM 1819 / JCM 2831)
Subsystem of Path2Models BMID000000140767, a genome-scale metabolic model of Methylobacterium radiotolerans (strain ATCC 27329 / DSM 1819 / JCM 2831). It holds 97 reactions and 158 genes.
The model assigns no subsystems; reactions are grouped by the KEGG pathway of their KEGG reaction, so a group may be only a fragment of its pathway. Arrows are two-way because the pipeline did not curate directions.

1. ATP:pyruvate 2-O-phosphotransferase, EC 2.7.1.40
   pyruvate + ATP ⇌ H(+) + ADP + phosphoenolpyruvate  (intracellular)
   Genes: pyk [Mrad2831_0128] or pyk [Mrad2831_3358] or ndk [Mrad2831_0488] or MetaCyc_GJB5_130_MONOMER or MetaCyc_GJB5_3396_MONOMER
   KEGG R00200

2. GTP:pyruvate 2-O-phosphotransferase, EC 2.7.1.40
   H(+) + pyruvate + GTP ⇌ H(+) + GDP(2-) + phosphoenolpyruvate  (intracellular)
   Genes: pyk [Mrad2831_0128] or pyk [Mrad2831_3358] or ndk [Mrad2831_0488]
   KEGG R00430

3. 2'-Deoxyguanosine 5'-diphosphate:oxidized-thioredoxin 2'-oxidoreductase, EC 1.17.4.1
   thioredoxin + GDP(2-) ⇌ thioredoxin disulfide + H2O + dGDP  (intracellular)
   Genes: MRAD2831_RS33500 [Mrad2831_0303]
   KEGG R02019

4. ATP:dGMP phosphotransferase, EC 2.7.4.12, 2.7.4.8
   dGDP + ADP ⇌ ATP + dGMP(2-)  (intracellular)
   Genes: gmk [Mrad2831_3720]
   KEGG R02090

5. 2'-Deoxyguanosine 5'-monophosphate phosphohydrolase, EC 3.1.3.2, 3.1.3.31, 3.1.3.5, 3.1.3.6, 3.6.1.11
   H2O + dGMP(2-) ⇌ 2'-deoxyguanosine + phosphate  (intracellular)
   Genes: surE [Mrad2831_2281]
   KEGG R01968

6. Deoxyguanosine:orthophosphate ribosyltransferase, EC 2.4.2.1, 2.4.2.4
   guanine + 2-deoxy-alpha-D-ribose 1-phosphate(2-) ⇌ 2'-deoxyguanosine + phosphate  (intracellular)
   Genes: MRAD2831_RS51450 [Mrad2831_3925] or MetaCyc_GJB5_3970_MONOMER
   KEGG R01969

7. dGTP triphosphohydrolase, EC 3.1.5.1
   H2O + dGTP(3-) ⇌ H(+) + triphosphate(4-) + 2'-deoxyguanosine  (intracellular)
   Genes: MRAD2831_RS45720 [Mrad2831_2769] or MetaCyc_GJB5_2802_MONOMER
   KEGG R01856

8. ATP:deoxyguanosine 5'-phosphotransferase, EC 2.7.1.113, 2.7.1.74
   H(+) + dGMP(2-) + ADP ⇌ ATP + 2'-deoxyguanosine  (intracellular)
   Genes: surE [Mrad2831_2281]
   KEGG R01967

9. 2'-Deoxyguanosine 5'-triphosphate diphosphohydrolase, EC 3.5.4.25, 3.6.1.-, 3.6.1.19, 3.6.1.23, 3.6.1.55, 3.6.1.56
   H2O + dGTP(3-) ⇌ H(+) + diphosphate(3-) + dGMP(2-)  (intracellular)
   Genes: rdgB [Mrad2831_2942]
   KEGG R01855

10. 5-phosphoribosylamine:diphosphate phospho-alpha-D-ribosyltransferase (glutamate-amidating), EC 2.4.2.14
   H2O + L-glutamine zwitterion + 5-phosphoribosyl diphosphate ⇌ diphosphate(3-) + 5-phosphonato-D-ribosylaminium(1-) + L-glutamate  (intracellular)
   Genes: purF [Mrad2831_3894] or MetaCyc_GJB5_3939_MONOMER
   KEGG R01072

11. Xanthosine-5'-phosphate:L-glutamine amido-ligase (AMP-forming), EC 6.3.4.1, 6.3.5.2
   H2O + 5'-xanthylate(2-) + ATP + L-glutamine zwitterion ⇌ 2 H(+) + diphosphate(3-) + GMP(3-) + AMP + L-glutamate  (intracellular)
   Genes: guaA [Mrad2831_0451] or MRAD2831_RS56865 [Mrad2831_5032] or MetaCyc_GJB5_454_MONOMER or MetaCyc_GJB5_1041_MONOMER or MetaCyc_GJB5_3224_MONOMER or MetaCyc_GJB5_4868_MONOMER or MetaCyc_GJB5_5090_MONOMER or MetaCyc_GJB5_5598_MONOMER
   KEGG R01231

12. 5'-Phosphoribosylformylglycinamide:L-glutamine amido-ligase (ADP-forming), EC 6.3.5.3
   H2O + ATP + L-glutamine zwitterion + N(2)-formyl-N(1)-(5-phospho-D-ribosyl)glycinamide(2-) ⇌ H(+) + 2-(Formamido)-N1-(5-prime-phosphoribosyl)acetamidine + ADP + L-glutamate + phosphate  (intracellular)
   Genes: purL [Mrad2831_1127] or purQ [Mrad2831_4360] or purS [Mrad2831_4361] or MetaCyc_GJB5_4410_MONOMER or MetaCyc_GJB5_1134_MONOMER or MetaCyc_GJB5_4409_MONOMER
   KEGG R04463

13. 2-(Formamido)-N1-(5-phosphoribosyl)acetamidine cyclo-ligase (ADP-forming), EC 6.3.3.1
   H(+) + ATP + 2-(Formamido)-N1-(5-prime-phosphoribosyl)acetamidine ⇌ H(+) + 5-amino-1-(5-phosphonato-D-ribosyl)imidazol-3-ium + ADP + phosphate  (intracellular)
   Genes: purM [Mrad2831_0491] or MetaCyc_GJB5_494_MONOMER
   KEGG R04208

14. 5-amino-1-(5-phospho-D-ribosyl)imidazole:carbon-dioxide ligase (ADP-forming), EC 6.3.4.18
   2 H(+) + 5-carboxylatoamino-1-(5-O-phosphonato-D-ribosyl)imidazole(3-) + ADP + phosphate ⇌ ATP + 5-amino-1-(5-phosphonato-D-ribosyl)imidazol-3-ium + bicarbonate  (intracellular)
   Genes: MRAD2831_RS37295 [Mrad2831_1063] or MetaCyc_GJB5_1070_MONOMER
   KEGG R07404

15. 1-(5-phospho-D-ribosyl)-5-amino-4-imidazolecarboxylate carboxy-lyase, EC 4.1.1.21
   2 H(+) + 5-amino-1-(5-phosphonato-D-ribosyl)imidazole-4-carboxylate ⇌ CO(2) + 5-amino-1-(5-phosphonato-D-ribosyl)imidazol-3-ium  (intracellular)
   Genes: MetaCyc_GJB5_1070_MONOMER or MetaCyc_GJB5_1071_MONOMER
   KEGG R04209

16. Urea amidohydrolase, EC 3.5.1.5
   2 H(+) + urea + H2O ⇌ CO(2) + 2 NH4(+)  (intracellular)
   Genes: MRAD2831_RS46180 [Mrad2831_2863] or ureC [Mrad2831_2864] or ureC [Mrad2831_6189] or MRAD2831_RS62460 [Mrad2831_6190] or MetaCyc_GJB5_6262_MONOMER or MetaCyc_GJB5_6263_MONOMER or MetaCyc_GJB5_2897_MONOMER or MetaCyc_GJB5_2898_MONOMER
   KEGG R00131

17. (S)-ureidoglycolate amidohydrolase (decarboxylating), EC 3.5.3.19
   2 H(+) + H2O + (-)-ureidoglycolate ⇌ CO(2) + 2 NH4(+) + glyoxylate  (intracellular)
   Genes: MRAD2831_RS46910 [Mrad2831_3010] or MetaCyc_GJB5_3045_MONOMER
   KEGG R00469

18. 2-oxo-4-hydroxy-4-carboxy-5-ureidoimidazoline decarboxylase, EC 4.1.1.-, 4.1.1.n1
   H(+) + 5-hydroxy-2-oxo-4-ureido-2,5-dihydro-1H-imidazole-5-carboxylate ⇌ CO(2) + Allantoin  (intracellular)
   Genes: uraD [Mrad2831_6199]
   KEGG R06604, R06605

19. ATP:carbamate phosphotransferase, EC 2.7.2.2
   2 H(+) + carbamoyl phosphate(2-) + ADP ⇌ CO(2) + NH4(+) + ATP  (intracellular)
   KEGG R00150

20. Ureidoglycine aminohydrolase, EC 3.5.3.-, 3.5.3.9
   H2O + (S)-2-ureidoglycine ⇌ NH4(+) + (-)-ureidoglycolate  (intracellular)
   Genes: MRAD2831_RS46915 [Mrad2831_3011] or MetaCyc_GJB5_3046_MONOMER
   KEGG R05554

21. Adenine aminohydrolase, EC 3.5.4.2
   H(+) + adenine + H2O ⇌ NH4(+) + hypoxanthine  (intracellular)
   Genes: ade [Mrad2831_2849] or MetaCyc_GJB5_2883_MONOMER
   KEGG R01244

22. Deoxyinosine:orthophosphate ribosyltransferase, EC 2.4.2.1, 2.4.2.4
   hypoxanthine + 2-deoxy-alpha-D-ribose 1-phosphate(2-) ⇌ phosphate + 2'-deoxyinosine  (intracellular)
   Genes: MRAD2831_RS51450 [Mrad2831_3925] or MetaCyc_GJB5_3970_MONOMER
   KEGG R02748

23. Deoxyadenosine aminohydrolase, EC 3.5.4.17, 3.5.4.4
   H(+) + H2O + 2'-deoxyadenosine ⇌ NH4(+) + 2'-deoxyinosine  (intracellular)
   KEGG R02556

24. Xanthosine-5'-phosphate:ammonia ligase (AMP-forming), EC 6.3.4.1, 6.3.5.2
   2 H(+) + diphosphate(3-) + GMP(3-) + AMP ⇌ NH4(+) + 5'-xanthylate(2-) + ATP  (intracellular)
   Genes: guaA [Mrad2831_0451] or MRAD2831_RS56865 [Mrad2831_5032] or MetaCyc_GJB5_454_MONOMER
   KEGG R01230

25. Adenosine aminohydrolase, EC 3.5.4.4
   H(+) + H2O + adenosine ⇌ NH4(+) + inosine  (intracellular)
   KEGG R01560

26. Inosine 5'-monophosphate phosphohydrolase, EC 3.1.3.1, 3.1.3.31, 3.1.3.5
   inosine + phosphate ⇌ IMP(2-) + H2O  (intracellular)
   Genes: surE [Mrad2831_2281]
   KEGG R01126

27. IMP:L-aspartate ligase (GDP-forming), EC 6.3.4.4
   H(+) + IMP(2-) + L-aspartate(1-) + GTP ⇌ 2 H(+) + GDP(2-) + N(6)-(1,2-dicarboxylatoethyl)-AMP(4-) + phosphate  (intracellular)
   Genes: MRAD2831_RS59855 [Mrad2831_5638] or MetaCyc_GJB5_5705_MONOMER
   KEGG R01135

28. N6-(1,2-dicarboxyethyl)AMP AMP-lyase (fumarate-forming), EC 4.3.2.2
   AMP + fumarate(2-) ⇌ N(6)-(1,2-dicarboxylatoethyl)-AMP(4-)  (intracellular)
   Genes: purB [Mrad2831_5635] or MetaCyc_GJB5_5702_MONOMER
   KEGG R01083

29. ATP:GMP phosphotransferase, EC 2.7.4.8
   H(+) + GMP(3-) + ATP ⇌ GDP(2-) + ADP  (intracellular)
   Genes: gmk [Mrad2831_3720] or MetaCyc_GJB5_3763_MONOMER
   KEGG R00332

30. polyribonucleotide:phosphate guanylyltransferase, EC 2.7.7.8
   A 3'-phosphopolynucleotide + phosphate ⇌ GDP(2-) + A 3'-phosphopolynucleotide  (intracellular)
   Genes: pnp [Mrad2831_0939]
   KEGG R00439

31. polyribonucleotide:phosphate adenylyltransferase, EC 2.7.7.8
   A 3'-phosphopolynucleotide + phosphate ⇌ A 3'-phosphopolynucleotide + ADP  (intracellular)
   Genes: pnp [Mrad2831_0939]
   KEGG R00437

32. ATP:polynucleotide adenylyltransferase, EC 2.7.7.19, 2.7.7.48, 2.7.7.6
   ATP + A 3'-phosphopolynucleotide ⇌ diphosphate(3-) + A 3'-phosphopolynucleotide  (intracellular)
   Genes: rpoZ [Mrad2831_1895] or MRAD2831_RS42820 [Mrad2831_2191] or rpoC [Mrad2831_3838] or rpoB [Mrad2831_3839]
   KEGG R00435

33. GTP:RNA guanylyltransferase (DNA-directed), EC 2.7.7.48, 2.7.7.6
   A 3'-phosphopolynucleotide + GTP ⇌ diphosphate(3-) + A 3'-phosphopolynucleotide  (intracellular)
   Genes: rpoZ [Mrad2831_1895] or MRAD2831_RS42820 [Mrad2831_2191] or rpoC [Mrad2831_3838] or rpoB [Mrad2831_3839]
   KEGG R00441

34. ATP diphosphate-lyase (cyclizing; 3',5'-cyclic-AMP-forming), EC 4.6.1.1
   ATP ⇌ diphosphate(3-) + 3',5'-cyclic AMP(1-)  (intracellular)
   Genes: MRAD2831_RS33615 [Mrad2831_0326] or MRAD2831_RS34860 [Mrad2831_0574] or MRAD2831_RS36905 [Mrad2831_0986] or MRAD2831_RS47735 [Mrad2831_3172] or MRAD2831_RS52880 [Mrad2831_4218] or MRAD2831_RS53885 [Mrad2831_4417] or MRAD2831_RS59945 [Mrad2831_5657] or MetaCyc_GJB5_6520_MONOMER or MetaCyc_GJB5_217_MONOMER or MetaCyc_GJB5_291_MONOMER or MetaCyc_GJB5_577_MONOMER or MetaCyc_GJB5_790_MONOMER or MetaCyc_GJB5_993_MONOMER or MetaCyc_GJB5_1396_MONOMER or MetaCyc_GJB5_1507_MONOMER or MetaCyc_GJB5_2117_MONOMER or MetaCyc_GJB5_2525_MONOMER or MetaCyc_GJB5_3209_MONOMER or MetaCyc_GJB5_4267_MONOMER or MetaCyc_GJB5_4306_MONOMER or MetaCyc_GJB5_4472_MONOMER or MetaCyc_GJB5_5329_MONOMER or MetaCyc_GJB5_5725_MONOMER
   KEGG R00089

35. Deoxyadenosine 5'-triphosphate:DNA deoxynucleotidyltransferase (DNA-directed), EC 2.7.7.7
   diphosphate(3-) + DNA ⇌ dATP + DNA  (intracellular)
   Genes: MRAD2831_RS32065 [Mrad2831_0010] or MRAD2831_RS39430 [Mrad2831_1509] or dnaE [Mrad2831_2034] or dnaN [Mrad2831_2239] or MRAD2831_RS47415 [Mrad2831_3108] or MRAD2831_RS47585 [Mrad2831_3142] or polA [Mrad2831_3536] or holA [Mrad2831_4096] or dnaQ [Mrad2831_4282] or MRAD2831_RS63705 [Mrad2831_6467]
   KEGG R00375

36. ATP:dADP phosphotransferase, EC 2.7.4.6
   ATP + dADP ⇌ dATP + ADP  (intracellular)
   Genes: ndk [Mrad2831_0488] or pyk [Mrad2831_0128] or pyk [Mrad2831_3358] or MetaCyc_GJB5_491_MONOMER
   KEGG R01137

37. dATP:pyruvate 2-O-phosphotransferase, EC 2.7.1.40
   pyruvate + dATP ⇌ H(+) + dADP + phosphoenolpyruvate  (intracellular)
   Genes: pyk [Mrad2831_0128] or pyk [Mrad2831_3358] or ndk [Mrad2831_0488]
   KEGG R01138

38. 2'-Deoxyadenosine 5'-diphosphate:oxidized-thioredoxin 2'-oxidoreductase, EC 1.17.4.1
   thioredoxin + ADP ⇌ thioredoxin disulfide + H2O + dADP  (intracellular)
   Genes: MRAD2831_RS33500 [Mrad2831_0303] or MetaCyc_GJB5_305_MONOMER
   KEGG R02017

39. ATP:dAMP phosphotransferase, EC 2.7.4.11, 2.7.4.3
   dADP + ADP ⇌ ATP + dAMP  (intracellular)
   Genes: MRAD2831_RS42850 [Mrad2831_2197]
   KEGG R01547

40. 2'-Deoxyadenosine 5'-monophosphate phosphohydrolase, EC 3.1.3.5
   H2O + dAMP ⇌ 2'-deoxyadenosine + phosphate  (intracellular)
   Genes: surE [Mrad2831_2281]
   KEGG R02088

41. Deoxyadenosine:orthophosphate ribosyltransferase, EC 2.4.2.1, 2.4.2.4
   adenine + 2-deoxy-alpha-D-ribose 1-phosphate(2-) ⇌ 2'-deoxyadenosine + phosphate  (intracellular)
   Genes: MRAD2831_RS51450 [Mrad2831_3925] or MetaCyc_GJB5_3970_MONOMER
   KEGG R02557

42. ATP:deoxyadenosine 5'-phosphotransferase, EC 2.7.1.74, 2.7.1.76
   H(+) + dAMP + ADP ⇌ ATP + 2'-deoxyadenosine  (intracellular)
   Genes: surE [Mrad2831_2281]
   KEGG R02089

43. dGTP:pyruvate 2-O-phosphotransferase, EC 2.7.1.40
   pyruvate + dGTP(3-) ⇌ H(+) + dGDP + phosphoenolpyruvate  (intracellular)
   Genes: pyk [Mrad2831_0128] or pyk [Mrad2831_3358] or ndk [Mrad2831_0488]
   KEGG R01858

44. ATP:dGDP phosphotransferase, EC 2.7.4.6
   H(+) + ATP + dGDP ⇌ dGTP(3-) + ADP  (intracellular)
   Genes: ndk [Mrad2831_0488] or pyk [Mrad2831_0128] or pyk [Mrad2831_3358] or MetaCyc_GJB5_491_MONOMER
   KEGG R01857

45. Deoxyguanosine 5'-triphosphate:DNA deoxynucleotidyltransferase (DNA-directed), EC 2.7.7.7
   diphosphate(3-) + DNA ⇌ dGTP(3-) + DNA  (intracellular)
   Genes: MRAD2831_RS32065 [Mrad2831_0010] or MRAD2831_RS39430 [Mrad2831_1509] or dnaE [Mrad2831_2034] or dnaN [Mrad2831_2239] or MRAD2831_RS47415 [Mrad2831_3108] or MRAD2831_RS47585 [Mrad2831_3142] or polA [Mrad2831_3536] or holA [Mrad2831_4096] or dnaQ [Mrad2831_4282] or MRAD2831_RS63705 [Mrad2831_6467]
   KEGG R00376

46. AMP:diphosphate phospho-D-ribosyltransferase, EC 2.4.2.7, 2.4.2.8
   adenine + 5-phosphoribosyl diphosphate ⇌ diphosphate(3-) + AMP  (intracellular)
   Genes: MRAD2831_RS49390 [Mrad2831_3506] or MetaCyc_GJB5_3549_MONOMER
   KEGG R00190

47. IMP:diphosphate phospho-D-ribosyltransferase, EC 2.4.2.8
   hypoxanthine + 5-phosphoribosyl diphosphate ⇌ diphosphate(3-) + IMP(2-)  (intracellular)
   Genes: hpt [Mrad2831_3996] or MetaCyc_GJB5_4042_MONOMER
   KEGG R01132

48. IMP:NAD+ oxidoreductase, EC 1.1.1.205
   H(+) + NADH(2-) + 5'-xanthylate(2-) ⇌ IMP(2-) + H2O + NAD(+)  (intracellular)
   Genes: guaB [Mrad2831_0084] or MetaCyc_GJB5_86_MONOMER
   KEGG R01130

49. Inosine 5'-triphosphate pyrophosphohydrolase, EC 3.6.1.-, 3.6.1.19, 3.6.1.8
   H2O + ITP(3-) ⇌ H(+) + diphosphate(3-) + IMP(2-)  (intracellular)
   Genes: mazG [Mrad2831_1630] or rdgB [Mrad2831_2942]
   KEGG R00720

50. IMP 1,2-hydrolase (decyclizing), EC 2.1.2.3, 3.5.4.10
   IMP(2-) + H2O ⇌ 5-formamido-1-(5-phospho-D-ribosyl)imidazole-4-carboxamide(2-)  (intracellular)
   Genes: purH [Mrad2831_5593] or MetaCyc_GJB5_5657_MONOMER
   KEGG R01127

51. 10-Formyltetrahydrofolate:5'-phosphoribosyl-5-amino-4-imidazolecarboxamide formyltransferase, EC 2.1.2.3
   10-formyltetrahydrofolate(2-) + 5-amino-1-(5-phospho-D-ribosyl)imidazole-4-carboxamide(2-) ⇌ 5-formamido-1-(5-phospho-D-ribosyl)imidazole-4-carboxamide(2-) + (6S)-5,6,7,8-tetrahydrofolate  (intracellular)
   Genes: purH [Mrad2831_5593] or purN [Mrad2831_0490] or MRAD2831_RS52195 [Mrad2831_4072] or MetaCyc_GJB5_5657_MONOMER
   KEGG R04560

52. 5-formaminoimidazole-4-carboxamide-1-beta-D-ribofuranosyl 5'-monophosphate synthetase, EC 6.3.4.-
   ATP + 5-amino-1-(5-phospho-D-ribosyl)imidazole-4-carboxamide(2-) + formate ⇌ 5-formamido-1-(5-phospho-D-ribosyl)imidazole-4-carboxamide(2-) + ADP + phosphate  (intracellular)
   Genes: purH [Mrad2831_5593]
   KEGG R06975

53. 10-Formyltetrahydrofolate:5'-phosphoribosylglycinamide formyltransferase, EC 2.1.2.2
   H(+) + N(2)-formyl-N(1)-(5-phospho-D-ribosyl)glycinamide(2-) + (6S)-5,6,7,8-tetrahydrofolate ⇌ 10-formyltetrahydrofolate(2-) + N(1)-(5-phospho-D-ribosyl)glycinamide(1-)  (intracellular)
   Genes: purN [Mrad2831_0490] or MRAD2831_RS52195 [Mrad2831_4072] or purH [Mrad2831_5593] or MetaCyc_GJB5_493_MONOMER
   KEGG R04325

54. 5-Phospho-D-ribosylamine:glycine ligase (ADP-forming), EC 6.3.4.13
   H(+) + N(1)-(5-phospho-D-ribosyl)glycinamide(1-) + ADP + phosphate ⇌ glycine + ATP + 5-phosphonato-D-ribosylaminium(1-)  (intracellular)
   Genes: purD [Mrad2831_1523] or MetaCyc_GJB5_1541_MONOMER
   KEGG R04144

55. 5'-Inosinate phosphoribohydrolase, EC 3.2.2.12
   hypoxanthine + D-ribose 5-phosphate ⇌ IMP(2-) + H2O  (intracellular)
   Genes: hpt [Mrad2831_3996]
   KEGG R01128

56. XMP:pyrophosphate phosphoribosyltransferase, EC 2.4.2.22, 2.4.2.8
   9H-xanthine + 5-phosphoribosyl diphosphate ⇌ diphosphate(3-) + 5'-xanthylate(2-)  (intracellular)
   Genes: hpt [Mrad2831_3996]
   KEGG R02142

57. GMP:diphosphate 5-phospho-alpha-D-ribosyltransferase, EC 2.4.2.22, 2.4.2.7, 2.4.2.8
   guanine + 5-phosphoribosyl diphosphate ⇌ diphosphate(3-) + GMP(3-)  (intracellular)
   Genes: hpt [Mrad2831_3996] or MRAD2831_RS49390 [Mrad2831_3506] or MetaCyc_GJB5_4042_MONOMER
   KEGG R01229

58. Guanosine 5'-monophosphate phosphohydrolase, EC 3.1.3.1, 3.1.3.2, 3.1.3.25, 3.1.3.31, 3.1.3.5, 3.1.3.6, 3.6.1.11
   guanosine + phosphate ⇌ GMP(3-) + H2O  (intracellular)
   Genes: surE [Mrad2831_2281]
   KEGG R01227

59. GTP diphosphohydrolase (diphosphate-forming), EC 3.5.4.25, 3.6.1.19, 3.6.1.55, 3.6.1.8, 3.6.1.9
   H2O + GTP ⇌ H(+) + diphosphate(3-) + GMP(3-)  (intracellular)
   Genes: mazG [Mrad2831_1630] or rdgB [Mrad2831_2942]
   KEGG R00426

60. ATP:sulfate adenylyltransferase, EC 2.7.7.4
   H(+) + ATP + sulfate ⇌ diphosphate(3-) + adenosine 5'-phosphosulfate  (intracellular)
   Genes: cysD [Mrad2831_1787] or cysN [Mrad2831_1788] or MetaCyc_GJB5_1806_MONOMER or MetaCyc_GJB5_1807_MONOMER
   KEGG R00529

61. ATP:adenylylsulfate 3'-phosphotransferase, EC 2.7.1.25
   H(+) + 3'-phosphoadenosine-5'-phosphosulfate + ADP ⇌ adenosine 5'-phosphosulfate + ATP  (intracellular)
   Genes: cysC [Mrad2831_1882] or MRAD2831_RS52020 [Mrad2831_4038] or MetaCyc_GJB5_1901_MONOMER
   KEGG R00509

62. XTP pyrophosphohydrolase, EC 3.6.1.-, 3.6.1.19
   H(+) + diphosphate(3-) + 5'-xanthylate(2-) ⇌ XTP(3-) + H2O  (intracellular)
   Genes: rdgB [Mrad2831_2942]
   KEGG R02720

63. ATP diphosphohydrolase (diphosphate-forming), EC 3.6.1.8, 6.5.1.1, 6.5.1.3
   H2O + ATP ⇌ H(+) + diphosphate(3-) + AMP  (intracellular)
   Genes: mazG [Mrad2831_1630]
   KEGG R00087

64. 2'-Deoxyinosine-5'-triphosphate pyrophosphohydrolase, EC 3.6.1.-, 3.6.1.19
   dITP + H2O ⇌ H(+) + diphosphate(3-) + dIMP  (intracellular)
   Genes: rdgB [Mrad2831_2942]
   KEGG R03531

65. GTP diphosphate-lyase (cyclizing; 3',5'-cyclic-GMP-forming), EC 4.6.1.1, 4.6.1.2
   diphosphate(3-) + 3',5'-cyclic GMP(1-) ⇌ GTP  (intracellular)
   Genes: MRAD2831_RS33615 [Mrad2831_0326] or MRAD2831_RS34860 [Mrad2831_0574] or MRAD2831_RS36905 [Mrad2831_0986] or MRAD2831_RS47735 [Mrad2831_3172] or MRAD2831_RS52880 [Mrad2831_4218] or MRAD2831_RS53885 [Mrad2831_4417] or MRAD2831_RS59945 [Mrad2831_5657] or MetaCyc_GJB5_217_MONOMER or MetaCyc_GJB5_291_MONOMER or MetaCyc_GJB5_577_MONOMER or MetaCyc_GJB5_790_MONOMER or MetaCyc_GJB5_993_MONOMER or MetaCyc_GJB5_1396_MONOMER or MetaCyc_GJB5_1507_MONOMER or MetaCyc_GJB5_2117_MONOMER or MetaCyc_GJB5_3209_MONOMER or MetaCyc_GJB5_4267_MONOMER or MetaCyc_GJB5_4472_MONOMER or MetaCyc_GJB5_4759_MONOMER or MetaCyc_GJB5_5329_MONOMER or MetaCyc_GJB5_5725_MONOMER
   KEGG R00434

66. 1-(5'-Phosphoribosyl)-5-amino-4-imidazolecarboxamide:pyrophosphate phosphoribosyltransferase, EC 2.4.2.7
   5-phosphoribosyl diphosphate + 5-amino-4-imidazolecarboxyamide ⇌ diphosphate(3-) + 5-amino-1-(5-phospho-D-ribosyl)imidazole-4-carboxamide(2-)  (intracellular)
   Genes: MRAD2831_RS49390 [Mrad2831_3506]
   KEGG R04378

67. 1-(5'-Phosphoribosyl)-5-amino-4-(N-succinocarboxamide)-imidazole AMP-lyase, EC 4.3.2.2
   (2S)-2-[5-amino-1-(5-O-phosphonato-beta-D-ribosyl)imidazole-4-carboxamido]succinate ⇌ 5-amino-1-(5-phospho-D-ribosyl)imidazole-4-carboxamide(2-) + fumarate(2-)  (intracellular)
   Genes: purB [Mrad2831_5635] or MetaCyc_GJB5_5702_MONOMER
   KEGG R04559

68. guanosine-3',5'-bis(diphosphate) 3'-diphosphohydrolase, EC 3.1.7.2
   H(+) + guanosine 3',5'-bis(diphosphate) + H2O ⇌ diphosphate(3-) + GDP(2-)  (intracellular)
   Genes: MetaCyc_GJB5_1913_MONOMER
   KEGG R00336

69. ATP:GDP phosphotransferase, EC 2.7.4.6, 2.7.4.8
   H(+) + GTP + ADP ⇌ ATP + GDP(2-)  (intracellular)
   Genes: ndk [Mrad2831_0488] or pyk [Mrad2831_0128] or pyk [Mrad2831_3358] or MetaCyc_GJB5_491_MONOMER
   KEGG R00330

70. Xanthosine 5'-phosphate phosphohydrolase, EC 3.1.3.5
   H2O + 5'-xanthylate(2-) ⇌ xanthosine + phosphate  (intracellular)
   Genes: surE [Mrad2831_2281]
   KEGG R02719

71. Xanthosine:orthophosphate ribosyltransferase, EC 2.4.2.-, 2.4.2.1
   9H-xanthine + alpha-D-ribose 1-phosphate(2-) ⇌ xanthosine + phosphate  (intracellular)
   Genes: MRAD2831_RS51450 [Mrad2831_3925] or MetaCyc_GJB5_3970_MONOMER
   KEGG R02297

72. hypoxanthine:NAD+ oxidoreductase, EC 1.1.1.204, 1.17.1.4
   H2O + hypoxanthine + NAD(+) ⇌ H(+) + NADH(2-) + 9H-xanthine  (intracellular)
   Genes: MRAD2831_RS38680 [Mrad2831_1354] or MRAD2831_RS39555 [Mrad2831_1529] or MRAD2831_RS39560 [Mrad2831_1530] or MRAD2831_RS39565 [Mrad2831_1531] or paoA [Mrad2831_4261] or MRAD2831_RS53085 [Mrad2831_4262] or paoC [Mrad2831_4263] or MRAD2831_RS54220 [Mrad2831_4484] or MRAD2831_RS54225 [Mrad2831_4485] or MRAD2831_RS54230 [Mrad2831_4486] or MRAD2831_RS58950 [Mrad2831_5459] or MRAD2831_RS58955 [Mrad2831_5460] or paoA [Mrad2831_5461]
   KEGG R01768

73. xanthine:NAD+ oxidoreductase, EC 1.1.1.204, 1.17.1.4
   H(+) + NADH(2-) + 7,9-dihydro-1H-purine-2,6,8(3H)-trione ⇌ 9H-xanthine + H2O + NAD(+)  (intracellular)
   Genes: MRAD2831_RS38680 [Mrad2831_1354] or MRAD2831_RS39555 [Mrad2831_1529] or MRAD2831_RS39560 [Mrad2831_1530] or MRAD2831_RS39565 [Mrad2831_1531] or paoA [Mrad2831_4261] or MRAD2831_RS53085 [Mrad2831_4262] or paoC [Mrad2831_4263] or MRAD2831_RS54220 [Mrad2831_4484] or MRAD2831_RS54225 [Mrad2831_4485] or MRAD2831_RS54230 [Mrad2831_4486] or MRAD2831_RS58950 [Mrad2831_5459] or MRAD2831_RS58955 [Mrad2831_5460] or paoA [Mrad2831_5461]
   KEGG R02103

74. urate,NADH:oxygen oxidoreductase (5-hydroxyisourate forming), EC 1.14.13.113
   H(+) + NADH(2-) + dioxygen + 7,9-dihydro-1H-purine-2,6,8(3H)-trione ⇌ 5-hydroxyisouric acid + H2O + NAD(+)  (intracellular)
   Genes: pucL [Mrad2831_0199]
   KEGG R09514

75. Urate:oxygen oxidoreductase, EC 1.7.3.3
   H2O + dioxygen + 7,9-dihydro-1H-purine-2,6,8(3H)-trione ⇌ 5-hydroxyisouric acid + hydrogen peroxide  (intracellular)
   Genes: pucL [Mrad2831_0199]
   KEGG R02106

76. 5-hydroxyisourate amidohydrolase, EC 3.5.2.17
   H(+) + 5-hydroxy-2-oxo-4-ureido-2,5-dihydro-1H-imidazole-5-carboxylate ⇌ 5-hydroxyisouric acid + H2O  (intracellular)
   Genes: uraH [Mrad2831_5848] or uraH [Mrad2831_5849] or uraH [Mrad2831_6196] or MetaCyc_GJB5_5918_MONOMER or MetaCyc_GJB5_5919_MONOMER or MetaCyc_GJB5_6269_MONOMER
   KEGG R06601

77. Hypoxanthine:oxygen oxidoreductase, EC 1.17.1.4, 1.17.3.2, 1.2.3.11
   H2O + hypoxanthine + dioxygen ⇌ 9H-xanthine + hydrogen peroxide  (intracellular)
   Genes: MRAD2831_RS38680 [Mrad2831_1354] or MRAD2831_RS39555 [Mrad2831_1529] or MRAD2831_RS39560 [Mrad2831_1530] or MRAD2831_RS39565 [Mrad2831_1531] or paoA [Mrad2831_4261] or MRAD2831_RS53085 [Mrad2831_4262] or paoC [Mrad2831_4263] or MRAD2831_RS54220 [Mrad2831_4484] or MRAD2831_RS54225 [Mrad2831_4485] or MRAD2831_RS54230 [Mrad2831_4486] or MRAD2831_RS58950 [Mrad2831_5459] or MRAD2831_RS58955 [Mrad2831_5460] or paoA [Mrad2831_5461]
   KEGG R01769

78. Xanthine:oxygen oxidoreductase, EC 1.17.3.2
   hydrogen peroxide + 7,9-dihydro-1H-purine-2,6,8(3H)-trione ⇌ 9H-xanthine + H2O + dioxygen  (intracellular)
   Genes: MRAD2831_RS38680 [Mrad2831_1354] or MRAD2831_RS39555 [Mrad2831_1529] or MRAD2831_RS39560 [Mrad2831_1530] or MRAD2831_RS39565 [Mrad2831_1531] or paoA [Mrad2831_4261] or MRAD2831_RS53085 [Mrad2831_4262] or paoC [Mrad2831_4263] or MRAD2831_RS54220 [Mrad2831_4484] or MRAD2831_RS54225 [Mrad2831_4485] or MRAD2831_RS54230 [Mrad2831_4486] or MRAD2831_RS58950 [Mrad2831_5459] or MRAD2831_RS58955 [Mrad2831_5460] or paoA [Mrad2831_5461]
   KEGG R02107

79. Guanine aminohydrolase, EC 3.5.4.3
   H(+) + H2O + guanine ⇌ NH4(+) + 9H-xanthine  (intracellular)
   Genes: MetaCyc_GJB5_4851_MONOMER
   KEGG R01676

80. inosine:phosphate alpha-D-ribosyltransferase, EC 2.4.2.1, 2.4.2.15, 2.4.2.44
   hypoxanthine + alpha-D-ribose 1-phosphate(2-) ⇌ inosine + phosphate  (intracellular)
   Genes: MRAD2831_RS51450 [Mrad2831_3925] or MetaCyc_GJB5_3970_MONOMER
   KEGG R01863

81. ATP:D-ribose-5-phosphate diphosphotransferase, EC 2.7.6.1
   H(+) + AMP + 5-phosphoribosyl diphosphate ⇌ ATP + D-ribose 5-phosphate  (intracellular)
   Genes: MRAD2831_RS39315 [Mrad2831_1487] or MetaCyc_GJB5_1498_MONOMER
   KEGG R01049

82. D-Ribose 1,5-phosphomutase, EC 5.4.2.2, 5.4.2.7
   alpha-D-ribose 1-phosphate(2-) ⇌ D-ribose 5-phosphate  (intracellular)
   Genes: MRAD2831_RS36065 [Mrad2831_0816] or MRAD2831_RS40590 [Mrad2831_1738] or MetaCyc_GJB5_822_MONOMER
   KEGG R01057

83. AMP phosphoribohydrolase, EC 3.2.2.4
   adenine + D-ribose 5-phosphate ⇌ AMP + H2O  (intracellular)
   Genes: MRAD2831_RS34255 [Mrad2831_0454] or MetaCyc_GJB5_457_MONOMER
   KEGG R00182

84. 1-(5-Phosphoribosyl)-5-amino-4-carboxyimidazole:L-aspartate ligase (ADP-forming), EC 6.3.2.6
   H(+) + (2S)-2-[5-amino-1-(5-O-phosphonato-beta-D-ribosyl)imidazole-4-carboxamido]succinate + ADP + phosphate ⇌ ATP + L-aspartate(1-) + 5-amino-1-(5-phosphonato-D-ribosyl)imidazole-4-carboxylate  (intracellular)
   Genes: MRAD2831_RS46615 [Mrad2831_2949] or purC [Mrad2831_3487] or MetaCyc_GJB5_2983_MONOMER or MetaCyc_GJB5_3530_MONOMER
   KEGG R04591

85. 5-carboxyamino-1-(5-phospho-D-ribosyl)imidazole carboxymutase, EC 5.4.99.18
   5-amino-1-(5-phosphonato-D-ribosyl)imidazole-4-carboxylate ⇌ 5-carboxylatoamino-1-(5-O-phosphonato-D-ribosyl)imidazole(3-)  (intracellular)
   Genes: purE [Mrad2831_1064] or MetaCyc_GJB5_1071_MONOMER
   KEGG R07405

86. ATP:ADP phosphatransferase, EC 2.4.2.12, 2.7.4.6, 3.6.4.10
   ATP + ADP ⇌ ATP + ADP  (intracellular)
   Genes: ndk [Mrad2831_0488] or pyk [Mrad2831_0128] or pyk [Mrad2831_3358]
   KEGG R00124

87. ATP:AMP phosphotransferase, EC 2.7.4.3
   AMP + ATP ⇌ 2 ADP  (intracellular)
   Genes: MRAD2831_RS42850 [Mrad2831_2197] or MetaCyc_GJB5_2219_MONOMER
   KEGG R00127

88. ATP:IDP phosphotransferase, EC 2.7.4.6
   H(+) + ATP + IDP ⇌ ITP(3-) + ADP  (intracellular)
   Genes: ndk [Mrad2831_0488]
   KEGG R00722

89. guanosine 3'-diphosphate 5'-triphosphate 5'-phosphohydrolase, EC 3.6.1.11, 3.6.1.40
   2 H(+) + guanosine 3',5'-bis(diphosphate) + phosphate ⇌ H(+) + guanosine 3'-diphosphate 5'-triphosphate + H2O  (intracellular)
   Genes: MRAD2831_RS32725 [Mrad2831_0142] or ppx [Mrad2831_0495]
   KEGG R03409

90. ATP:GTP 3'-diphosphotransferase, EC 2.7.6.5
   H(+) + AMP + guanosine 3'-diphosphate 5'-triphosphate ⇌ ATP + GTP  (intracellular)
   Genes: MRAD2831_RS41355 [Mrad2831_1894] or MetaCyc_GJB5_263_MONOMER or MetaCyc_GJB5_1913_MONOMER
   KEGG R00429

91. ATP phosphohydrolase, EC 3.6.3.6
   H2O + ATP ⇌ H(+) + ADP + phosphate  (intracellular)
   Genes: mazG [Mrad2831_1630] or MetaCyc_GJB5_1407_MONOMER or MetaCyc_GJB5_3678_MONOMER or MetaCyc_GJB5_4255_MONOMER or MetaCyc_GJB5_4357_MONOMER or MetaCyc_GJB5_5868_MONOMER or MetaCyc_GJB5_4384_MONOMER or MetaCyc_GJB5_4731_MONOMER
   KEGG R00086

92. ATP:dIDP phosphotransferase, EC 2.7.4.6
   dIDP + ATP ⇌ dITP + ADP  (intracellular)
   Genes: ndk [Mrad2831_0488]
   KEGG R03530

93. ATP:adenosine 5'-phosphotransferase, EC 2.7.1.20, 2.7.1.74
   H(+) + AMP + ADP ⇌ adenosine + ATP  (intracellular)
   Genes: surE [Mrad2831_2281]
   KEGG R00185

94. Adenosine 5'-monophosphate phosphohydrolase, EC 3.1.3.1, 3.1.3.2, 3.1.3.31, 3.1.3.5, 3.1.3.6, 3.6.1.11, 3.6.1.5, 3.6.1.9
   adenosine + phosphate ⇌ AMP + H2O  (intracellular)
   Genes: surE [Mrad2831_2281]
   KEGG R00183

95. Adenosine:phosphate alpha-D-ribosyltransferase, EC 2.4.2.1, 2.4.2.28
   adenosine + phosphate ⇌ adenine + alpha-D-ribose 1-phosphate(2-)  (intracellular)
   Genes: MRAD2831_RS51450 [Mrad2831_3925] or MetaCyc_GJB5_3970_MONOMER
   KEGG R01561

96. Adenosine ribohydrolase, EC 3.2.2.1, 3.2.2.7, 3.2.2.8
   H2O + adenosine ⇌ adenine + beta-D-ribose  (intracellular)
   Genes: MRAD2831_RS51450 [Mrad2831_3925]
   KEGG R01245

97. guanosine:phosphate alpha-D-ribosyltransferase, EC 2.4.2.1, 2.4.2.15
   guanine + alpha-D-ribose 1-phosphate(2-) ⇌ guanosine + phosphate  (intracellular)
   Genes: MRAD2831_RS51450 [Mrad2831_3925]
   KEGG R02147